Model Exported from COBRA Toolbox (emilpaulitz/PCM): MetaCyc:ornithine-citrulline shuttle
Organism: an organism or community that the file does not name
5 reactions and 5 genes.

1. CBP synthase (CBPS_h_EXP_1), EC 6.3.5.5
   H2O, water + 2 Adenosine 5-triphosphate + Glutamine + Bicarbonate + 3.20594 prot_G00214 + 1.16155 prot_G00915 => 2 Adenosine 5-diphosphate + Orthophosphate + Glutamate + 2 H+, proton + Carbamoyl phosphate  (chloroplast)
   Genes: ATAre_1_1G36360 and ATAre_1_3G27160

2. Gln synthetase (GlnS_h), EC 6.3.1.2
   Adenosine 5-triphosphate + Glutamate + Ammonia + 2.20051 prot_G01471 => Adenosine 5-diphosphate + Orthophosphate + Glutamine + H+, proton  (chloroplast)
   Genes: ATAre_1_5G35410

3. CBP synthase (CBPS_h_EXP_2), EC 6.3.5.5
   H2O, water + 2 Adenosine 5-triphosphate + Glutamine + Bicarbonate + 3.20594 prot_G00214 + 1.25706 prot_G00773 => 2 Adenosine 5-diphosphate + Orthophosphate + Glutamate + 2 H+, proton + Carbamoyl phosphate  (chloroplast)
   Genes: ATAre_1_1G36360 and ATAre_1_3G36590

4. Carbamoyl-phosphate:L-ornithine carbamoyltransferase (R01398), EC 2.1.3.3
   L-Ornithine + Carbamoyl phosphate + 0.0126741 prot_G00107 => Orthophosphate + L-Citrulline  (chloroplast)
   Genes: ATAre_1_1G66460

5. Carbamoyl-phosphate:L-ornithine carbamoyltransferase (reversible) (R01398_REV), EC 2.1.3.3
   Orthophosphate + L-Citrulline + 0.105617 prot_G00107 => L-Ornithine + Carbamoyl phosphate  (chloroplast)
   Genes: ATAre_1_1G66460